Prochlorococcus marinus subsp. pastoris str. CCMP1986 SEED model (ModelSEED/ProjectNotebooks): Tryptophan synthesis
Organism: Prochlorococcus marinus subsp. pastoris str. CCMP1986
9 reactions and 8 genes.

1. Chorismate pyruvate-lyase (amino-accepting) (rxn00727), EC 4.1.3.27
   L-Glutamine + Chorismate => Pyruvate + L-Glutamate + H+ + Anthranilate  (cytosol)
   Genes: peg.184 and peg.1573

2. N-(5-Phospho-D-ribosyl)anthranilate:pyrophosphate (rxn00791), EC 2.4.2.18
   Anthranilate + PRPP => PPi + N-5-phosphoribosyl-anthranilate  (cytosol)
   Genes: peg.948

3. N-(5-Phospho-beta-D-ribosyl)anthranilate ketol-isomerase (rxn02508), EC 5.3.1.24
   N-5-phosphoribosyl-anthranilate <=> 1-(2-carboxyphenylamino)-1-deoxyribulose 5-phosphate  (cytosol)
   Genes: peg.534

4. 1-(2-Carboxyphenylamino)-1-deoxy-D-ribulose-5-phosphate (rxn02507), EC 4.1.1.48
   H+ + 1-(2-carboxyphenylamino)-1-deoxyribulose 5-phosphate => H2O + CO2 + Indoleglycerol phosphate  (cytosol)
   Genes: peg.1293

5. L-Serine hydro-lyase (adding indoleglycerol-phosphate) (rxn01964), EC 4.2.1.20
   L-Serine + Indoleglycerol phosphate <=> H2O + L-Tryptophan + Glyceraldehyde3-phosphate  (cytosol)
   Genes: peg.569 and peg.164

6. L-Serine hydro-lyase (adding indoleglycerol-phosphate) (rxn00474), EC 4.2.1.20
   L-Serine + indol <=> H2O + L-Tryptophan  (cytosol)
   Genes: peg.569 and peg.164

7. (1S,2R)-1-C-(indol-3-yl)glycerol 3-phosphate (rxn01682), EC 4.1.2.8
   Indoleglycerol phosphate <=> Glyceraldehyde3-phosphate + indol  (cytosol)
   Genes: peg.569 and peg.164

8. N-(5'-Phospho-D-ribosylformimino)-5-amino-1- (rxn03175), EC 5.3.1.16
   phosphoribosylformiminoaicar-phosphate <=> phosphoribulosylformimino-AICAR-phosphate  (cytosol)
   Genes: peg.793

9. Chorismate pyruvate-lyase (amino-accepting) (rxn00726), EC 4.1.3.27
   NH3 + Chorismate => H2O + Pyruvate + H+ + Anthranilate  (cytosol)
   Genes: peg.184 and peg.1573

Genes: peg.1293, peg.569, peg.164, peg.184, peg.1573, peg.793, peg.948, peg.534